One subsystem of Clostridium difficile R20291 (csbl/Jenior_CdifficileGENRE_2021), a genome-scale metabolic model of Clostridioides difficile R20291: 7 reactions and 6 genes.
The model file names no subsystems; reactions are grouped by the subsystem or pathway that their identifiers have in BiGG, VMH, KEGG or MetaCyc, so a group may be only a fragment of its pathway.

1. UDP-N-acetylmuramoyl-L-alanyl-D-glutamate:L-lysine gamma-ligase (ADP-forming), EC 6.3.2.7
   ATP + L-Lysine + UDP-N-acetylmuramoyl-L-alanyl-D-glutamate => ADP + Phosphate + H+ + UDP-N-acetylmuramoyl-L-alanyl-D-glutamyl-L-lysine  (cytosol)
   Genes: 645463.3.peg.3495

2. UDP-N-acetylmuramoyl-tripeptide---D-alanyl-D-alanine ligase, EC 6.3.2.10
   ATP + Ala-Ala + UDP-N-acetylmuramoyl-L-alanyl-D-glutamyl-L-lysine => ADP + Phosphate + H+ + UDPMurAc(oyl-L-Ala-D-gamma-Glu-L-Lys-D-Ala-D-Ala)  (cytosol)
   Genes: 645463.3.peg.2703

3. UDPMurAc(oyl-L-Ala-D-gamma-Glu-L-Lys-D-Ala-D-Ala):undecaprenyl-phosphate phospho-N-acetylmuramoyl-pentapeptide-transferase, EC 2.7.8.13
   Undecaprenylphosphate + UDPMurAc(oyl-L-Ala-D-gamma-Glu-L-Lys-D-Ala-D-Ala) <=> UMP + MurAc(oyl-L-Ala-D-gamma-Glu-L-Lys-D-Ala-D-Ala)-diphospho- undecaprenol  (cytosol)
   Genes: 645463.3.peg.2702

4. UDP-N-acetylmuramoyl-L-alanyl-gamma-D-glutamyl-meso-2,6-diaminopimeloyl-D-alanyl-D-alanine:undecaprenyl-phosphate phospho-N-acetylmuramoyl-pentapeptide-transferase, EC 2.7.8.13
   Undecaprenylphosphate + UDP-N-acetylmuramoyl-L-alanyl-D-glutamyl-6-carboxy-L-lysyl-D-alanyl- D-alanine <=> UMP + Undecaprenyl-diphospho-N-acetylmuramoyl-L-alanyl-D-glutamyl-meso-2-6-diaminopimeloyl-D-alanyl-D-alanine  (cytosol)
   Genes: 645463.3.peg.2702

5. UDP-N-acetyl-D-glucosamine:undecaprenyl-diphospho-N-acetylmuramoyl-L-alanyl-gamma-D-glutamyl-meso-2,6-diaminopimeloyl-D-alanyl-D-alanine 4-beta-N-acetylglucosaminlytransferase, EC 2.4.1.227
   UDP-N-acetylglucosamine + Undecaprenyl-diphospho-N-acetylmuramoyl-L-alanyl-D-glutamyl-meso-2-6-diaminopimeloyl-D-alanyl-D-alanine <=> UDP + Undecaprenyl-diphospho-N-acetylmuramoyl--N-acetylglucosamine-L-ala-D-glu-meso-2-6-diaminopimeloyl-D-ala-D-ala  (cytosol)
   Genes: 645463.3.peg.2699

6. UDP-N-acetyl-D-glucosamine:N-acetyl-alpha-D-muramyl(oyl-L-Ala-gamma-D-Glu-L-Lys-D-Ala-D-Ala)-diphosphoundecaprenol 4-beta-N-acetylglucosaminlytransferase, EC 2.4.1.227
   UDP-N-acetylglucosamine + MurAc(oyl-L-Ala-D-gamma-Glu-L-Lys-D-Ala-D-Ala)-diphospho- undecaprenol <=> UDP + Undecaprenyl-diphospho-N-acetylmuramoyl-(N-acetylglucosamine)-L-alanyl-gamma-D-glutamyl-L-lysyl-D-alanyl-D-alanine  (cytosol)
   Genes: 645463.3.peg.2699

7. Undecaprenyl-diphosphate phosphohydrolase, EC 3.6.1.27
   H2O + Bactoprenyl diphosphate => Phosphate + 2 H+ + Undecaprenylphosphate  (cytosol)
   Genes: 645463.3.peg.1250 or 645463.3.peg.2985

Genes: 645463.3.peg.2699, 645463.3.peg.2702, 645463.3.peg.3495, 645463.3.peg.1250, 645463.3.peg.2985, 645463.3.peg.2703

Subsystem: Peptidoglycan biosynthesis